Serotonin and melatonin biosynthesis in Homo sapiens
Subsystem of blankName (saracardoso/Metabolic_Models), a genome-scale metabolic model of Homo sapiens. It holds 13 reactions and 29 genes.

reaction | equation | compartment | EC | gene rule | PMID
MAR04537 | O2 + tetrahydrobiopterin + tryptophan -> 4alpha-hydroxytetrahydrobiopterin + 5-hydroxy-L-tryptophan | cytosol | 1.14.16.4 | TPH1 or TPH2 | -
MAR04545 | 5-hydroxy-L-tryptophan + H+ -> CO2 + serotonin | cytosol | 4.1.1.28 | DDC | 11513473
MAR04546 | acetyl-CoA + serotonin -> CoA + H+ + N-acetyl-serotonin | cytosol | 2.3.1.87 | AANAT | -
MAR04547 | N-acetyl-serotonin + SAM -> H+ + melatonin + SAH | cytosol | 2.1.1.4 | ASMT | -
MAR04548 | 6-hydroxymelatonin + H+ <-> hydroxide + melatonin | cytosol | 1.14.14.1 | CYP1B1 or CYP1A1 or CYP1A2 | 12044950
MAR04552 | hydroxide + melatonin -> melatonin radical | cytosol | - | - | 12044950 Closed in the default model.
MAR04550 | melatonin + O2 -> formyl-N-acetyl-5-methoxykynurenamine | cytosol | 1.13.11.52 | IDO1 or IDO2 | 12044950, 12044950 Closed in the default model.
MAR04558 | H2O + O2 + serotonin -> 5-hydroxyindoleacetaldehyde + H+ + H2O2 + NH3 | cytosol | 1.4.3.4 | MAOB or MAOA | -
MAR04559 | 5-hydroxyindoleacetaldehyde + H2O + NAD+ -> 5-hydroxyindoleacetate + 2 H+ + NADH | cytosol | 1.2.1.3 | ALDH3A2 or ALDH2 or ALDH1B1 or ALDH9A1 or ALDH7A1 | 8155713, 8605195
MAR04560 | 5-hydroxyindoleacetaldehyde + H2O + O2 -> 5-hydroxyindoleacetate + H+ + H2O2 | cytosol | 1.2.3.1 | AOX1 | 11569919, 16143537 Closed in the default model.
MAR04561 | 5-hydroxyindoleacetaldehyde + H+ + NADPH <-> 5-hydroxytryptophol + NADP+ | cytosol | 1.1.1.1 | ADHFE1 or ADH6 or ADH1A or ADH7 or ADH1B or ADH5 or ADH4 or ADH1C | 10336614, 10336614, 10336614
MAR04563 | 5-hydroxytryptophol + SAM -> 5-methoxytryptophol + H+ + SAH | cytosol | 2.1.1.6 | COMT or LRRC51 or TOMT | 7743212, 11821057
MAR04553 | cyclic-3-hydroxymelatonin + H2O -> hydroxide + melatonin radical | cytosol | - | - | 12044950 Closed in the default model.

Genes: TPH1, TPH2, DDC, AANAT, ASMT, CYP1B1, CYP1A1, CYP1A2, IDO1, IDO2, MAOB, MAOA, ALDH3A2, ALDH2, ALDH1B1, ALDH9A1, ALDH7A1, AOX1, ADHFE1, ADH6, ADH1A, ADH7, ADH1B, ADH5, ADH4, ADH1C, COMT, LRRC51, TOMT